One subsystem of EMBL GEMs Pseudomonas mendocina ymp, a genome-scale metabolic model of Pseudomonas mendocina ymp: 7 reactions and 2 genes.
The model file names no subsystems; reactions are grouped by the subsystem or pathway that their identifiers have in BiGG, VMH, KEGG or MetaCyc, so a group may be only a fragment of its pathway.

- FADH2 + O2 + 4-Hydroxyphenylacetate -> FAD + H2O + 3-4-Dihydroxyphenylacetate in the cytosol. 4 hydroxyphenylacetate 3 monooxygenase FADH2 (EC 1.14.14.9), no gene assigned.
- O2 + 3-4-Dihydroxyphenylacetate -> H+ + 2-Hydroxy-5-carboxymethylmuconate-Semialdehyde in the cytosol. 3 4 dihydroxyphenylacetate 2 3 dioxygenase (EC 1.13.11.15), no gene assigned.
- H2O + NAD+ + 2-Hydroxy-5-carboxymethylmuconate-Semialdehyde -> 2 H+ + NADH + 5-Carboxymethyl-2-hydroxymuconate in the cytosol. 4 carboxy 2 hydroxymuconate 6 semialdehyde dehydrogenase (EC 1.2.1.60), encoded by WP_003118364.1.
- 5-Carboxymethyl-2-hydroxymuconate -> 5-Carboxy-2-oxohept-3-enedioate in the cytosol. 5 carboxymethyl 2 hydroxymuconate delta isomerase (EC 5.3.3.10), no gene assigned.
- H+ + 5-Carboxy-2-oxohept-3-enedioate -> CO2 + 2-Hydroxyhepta-2-4-dienedioate in the cytosol. 5 carboxy 2 oxohept 3 enedioate decarboxylation, encoded by WP_004373940.1.
- H2O + 2-Hydroxyhepta-2-4-dienedioate -> 4-Hydroxy-2-ketopimelate in the cytosol. 2hh24dd hydratase, no gene assigned.
- 4-Hydroxy-2-ketopimelate -> Pyruvate + Succinic semialdehyde in the cytosol. 4h2kpi Lyase (EC 4.1.2.52), no gene assigned.

Subsystem: 4 hydroxyphenylacetate catabolism